Reactions with no subsystem in Aeromicrobium massiliense JC14
Subsystem of EMBL GEMs Aeromicrobium massiliense JC14, a genome-scale metabolic model of Aeromicrobium massiliense JC14. It holds 22 reactions and 11 genes.

1. Alcohol dehydrogenase (propanol) (ALCD3), EC 1.1.1.202
   NAD+ + 1-Propanol <=> H+ + NADH + Propanal  (cytosol)
   Genes: WP_081591767.1

2. Arsenate reductase (thioredoxin) (ASR2), EC 1.20.4.4
   Arsenate + Reduced thioredoxin => Arsenite + H2O + Oxidized thioredoxin  (cytosol)
   Genes: WP_019143763.1

3. Cysteine transaminase irreversible (CYSTAi), EC 2.6.1.3
   L-Glutamate + Mercaptopyruvate => 2-Oxoglutarate + L-Cysteine  (cytosol)
   Genes: WP_081591907.1

4. SCYSSL (SCYSSL_1)
   2 Reduced glutathione + S-Sulfo-L-cysteine <=> L-Cysteine + Oxidized glutathione + H+ + Sulfite  (cytosol)

5. O succinylhomoserine lyase  L cysteine (SHSL1_1)
   L-Cysteine + O-Succinyl-L-homoserine => H+ + Succinate + L Cystathionine  (cytosol)
   Genes: WP_038951851.1

6. Cystathionine g lyase (CYSTGL_1)
   H2O + L Cystathionine => 2-Oxobutanoate + L-Cysteine + Ammonium  (cytosol)
   Genes: WP_038951851.1

7. Biomass reaction (Growth)
   0.000215957 10-Formyltetrahydrofolate + 0.497466 L-Alanine + 0.000215957 S-Adenosyl-L-methionine + 0.286451 L-Arginine + 0.233442 L-Asparagine + 0.233442 L-Aspartate + 52.4155 ATP + 0.00504062 Calcium + 0.00504062 Chloride + 0.000557809 CoA + 9.68419e-05 Co2+ + 0.129292 CTP + 0.000686609 Cu2+ + 0.0886878 L-Cysteine + 0.0253397 DATP + 0.0261638 DCTP + 0.0261638 DGTP + 0.0253397 DTTP + 0.000215957 FAD + 0.00650293 Fe2+ + 0.00756142 Fe3+ + 0.254849 L-Glutamine + 0.254849 L-Glutamate + 0.59329 Glycine + 0.208303 GTP + 47.0666 H2O + 0.0917461 L-Histidine + 0.281354 L-Isoleucine + 0.189029 Potassium + 0.436303 L-Leucine + 0.332324 L-Lysine + 0.148832 L-Methionine + 0.00840103 Magnesium + 0.000215957 5,10-Methylenetetrahydrofolate + 0.000669178 Mn2+ + 9.68419e-05 Menaquinol 8 + 0.00177318 NAD+ + 0.000432883 NADP+ + 0.179414 L-Phenylalanine + 0.214074 L-Proline + 0.000215957 Pyridoxal 5'-phosphate + 0.000215957 Riboflavin + 0.208977 L-Serine + 0.004201 Sulfate + 0.000215957 5,6,7,8-Tetrahydrofolate + 0.000215957 Thiamine diphosphate + 0.245675 L-Threonine + 0.0550478 L-Tryptophan + 0.133541 L-Tyrosine + 0.0968419 Undecaprenyl-diphospho-N-acetylmuramoyl-(N-acetylglucosamine)-L-ala-D-glu-meso-2,6-diaminopimeloyl-D-ala-D-ala + 0.139553 UTP + 0.409798 L-Valine + 0.000330231 Zinc => 52.2462 ADP + 52.2462 H+ + 52.242 Phosphate + 0.749462 Diphosphate  (cytosol)

8. Cystathionine b lyase (CYSTL_1)
   H2O + L Cystathionine => L-Homocysteine + Ammonium + Pyruvate  (cytosol)
   Genes: WP_038951851.1

9. 3 hydroxyacyl CoA dehydratase  3 hydroxydodecanoyl CoA (ECOAH5_2)
   (S)-3-Hydroxydodecanoyl-CoA <=> H2O + Trans Dodec 2 enoyl CoA  (cytosol)
   Genes: WP_019144124.1 or WP_019145266.1

10. 3 hydroxyacyl CoA dehydrogenase  acetoacetyl CoA (HACD1_2)
   Acetoacetyl-CoA + H+ + NADH <=> NAD+ + S 3 Hydroxybutyryl CoA  (cytosol)
   Genes: WP_019145245.1

11. 3 hydroxyacyl CoA dehydratase  3 hydroxybutanoyl CoA (ECOAH1_2)
   S 3 Hydroxybutyryl CoA <=> Crotonoyl-CoA + H2O  (cytosol)
   Genes: WP_019144124.1 or WP_019145266.1

12. Acetohydroxy acid isomeroreductase (KARA1i), EC 1.1.1.86
   (S)-2-Acetolactate + H+ + NADPH => (R)-2,3-Dihydroxy-3-methylbutanoate + NADP+  (cytosol)
   Genes: WP_019145300.1

13. 3-ketoacyl-CoA thiolase (KAT2), EC 2.3.1.9
   3-Oxohexanoyl-CoA + CoA => Acetyl-CoA + Butanoyl-CoA  (cytosol)
   Genes: WP_019145587.1

14. Hydroxymethylglutaryl CoA synthase (ir) (HMGCOASi), EC 2.3.3.10
   Acetoacetyl-CoA + Acetyl-CoA + H2O => CoA + H+ + Hydroxymethylglutaryl CoA  (cytosol)

15. 3-ketoacyl-CoA thiolase (KAT3), EC 2.3.1.9
   3-Oxooctanoyl-CoA + CoA => Acetyl-CoA + Hexanoyl-CoA (n-C6:0CoA)  (cytosol)
   Genes: WP_019145587.1

16. 3-ketoacyl-CoA thiolase (KAT4), EC 2.3.1.9
   3-Oxodecanoyl-CoA + CoA => Acetyl-CoA + Octanoyl-CoA (n-C8:0CoA)  (cytosol)
   Genes: WP_019145587.1

17. 3-ketoacyl-CoA thiolase (KAT5), EC 2.3.1.9
   3-Oxododecanoyl-CoA + CoA => Acetyl-CoA + Decanoyl-CoA (n-C10:0CoA)  (cytosol)
   Genes: WP_019145587.1

18. 3-ketoacyl-CoA thiolase (KAT6), EC 2.3.1.9
   3-Oxotetradecanoyl-CoA + CoA => Acetyl-CoA + Dodecanoyl-CoA (n-C12:0CoA)  (cytosol)
   Genes: WP_019145587.1

19. 3-ketoacyl-CoA thiolase (KAT7), EC 2.3.1.9
   3-Oxohexadecanoyl-CoA + CoA => Acetyl-CoA + Tetradecanoyl-CoA (n-C14:0CoA)  (cytosol)
   Genes: WP_019145587.1

20. Phosphoglucosamine mutase (PGAMTi), EC 5.4.2.10
   D-Glucosamine 6-phosphate => D-Glucosamine 1-phosphate  (cytosol)

21. Phosphoglycerate kinase (PGK_1)
   3-Phospho-D-glyceroyl phosphate + ADP <=> 3-Phospho-D-glycerate + ATP  (cytosol)
   Genes: WP_019145602.1

22. Phosphonate hydrogenase (periplasm) (PPTHpp)
   H2O + Phosphonate => H2 + Phosphate  (periplasm)
   Genes: WP_019145973.1

Genes: WP_081591767.1, WP_019143763.1, WP_081591907.1, WP_038951851.1, WP_019144124.1, WP_019145266.1, WP_019145245.1, WP_019145300.1, WP_019145587.1, WP_019145602.1, WP_019145973.1